Pathway: Metabolic pathways - Paraburkholderia sprentiae (part 10 of 11)
KEGG pathway pspw01100
Organism: Paraburkholderia sprentiae (Prokaryotes > Bacteria > Betaproteobacteria > Paraburkholderia)
Projected from a reference pathway through KEGG orthologs, so not all of it need apply to this organism.

[Further reactions]
- D-Xylonate <=> 2-Dehydro-3-deoxy-D-xylonate. D-Xylonate <=> 2-Dehydro-3-deoxy-D-xylonate + H2O (R02429, EC 4.2.1.82). Catalysed by xylonate dehydratase: BJG93_31135.
- D-Xylose <=> D-Xylulose (R01432, EC 5.3.1.5). Catalysed by xylose isomerase: xylA.
- Cob(I)alamin <=> Cobamide coenzyme. ATP + Cob(I)alamin <=> Triphosphate + Cobamide coenzyme (R01492, EC 2.5.1.17). Catalysed by cob(I)alamin adenosyltransferase: BJG93_10445; cob(I)alamin adenosyltransferase: cobO.
- Deoxycytidine <=> dCMP. dCMP + H2O <=> Deoxycytidine + Orthophosphate (R01664, EC 3.1.3.5). Catalysed by 5'-nucleotidase: BJG93_00635, BJG93_10830; 5'/3'-nucleotidase: surE.
- Pyridoxal <=> Pyridoxine. Pyridoxine + NADP+ <=> Pyridoxal + NADPH + H+ (R01708, EC 1.1.1.65). Catalysed by pyridoxine 4-dehydrogenase: BJG93_17900.
- Pyridoxal <=> Pyridoxamine. Pyridoxamine + H2O + Oxygen <=> Pyridoxal + Ammonia + Hydrogen peroxide (R01710, EC 1.4.3.5). Catalysed by pyridoxamine 5'-phosphate oxidase: pdxH.
- Pyridoxal <=> Pyridoxine. Pyridoxine + Oxygen <=> Pyridoxal + Hydrogen peroxide (R01711, EC 1.4.3.5). Catalysed by pyridoxamine 5'-phosphate oxidase: pdxH.
- (R)-S-Lactoylglutathione <=> (R)-Lactate. (R)-S-Lactoylglutathione + H2O <=> Glutathione + (R)-Lactate (R01736, EC 3.1.2.6). Catalysed by hydroxyacylglutathione hydrolase: gloB (BJG93_01840), BJG93_11990.
- 2-Keto-D-gluconic acid <=> D-Gluconic acid. D-Gluconic acid + NADP+ <=> 2-Keto-D-gluconic acid + NADPH + H+ (R01739, EC 1.1.1.215). Catalysed by glyoxylate/hydroxypyruvate/2-ketogluconate reductase: BJG93_01535, BJG93_03990.
- O-Acetyl-L-homoserine <=> L-Homoserine. Acetyl-CoA + L-Homoserine <=> CoA + O-Acetyl-L-homoserine (R01776, EC 2.3.1.31). Catalysed by homoserine O-acetyltransferase/O-succinyltransferase: BJG93_05515, BJG93_12275, BJG93_29705.
- Quinate <=> 3-Dehydroquinate. Quinate + NAD+ <=> 3-Dehydroquinate + NADH + H+ (R01872, EC 1.1.1.24). Catalysed by quinate/shikimate dehydrogenase (NAD+): BJG93_24235.
- D-Glucosamine <=> D-Glucosamine 6-phosphate. ATP + D-Glucosamine <=> ADP + D-Glucosamine 6-phosphate (R01961, EC 2.7.1.8). Catalysed by glucosamine kinase: BJG93_13230.
- O-Acetyl-L-homoserine <=> L-Homocysteine. O-Acetyl-L-homoserine + Thiosulfate + Thioredoxin + H+ <=> L-Homocysteine + Sulfite + Thioredoxin disulfide + Acetate (R02026). Catalysed by O-acetylhomoserine (thiol)-lyase: BJG93_02300, BJG93_22250.
- Imidazole-4-acetaldehyde <=> Imidazole-4-acetate. Imidazole-4-acetaldehyde + NAD+ + H2O <=> Imidazole-4-acetate + NADH + H+ (R04065, EC 1.2.1.3). Catalysed by aldehyde dehydrogenase (NAD+): BJG93_08780, BJG93_18705, BJG93_28860, BJG93_33745.
- Nicotinamide-beta-riboside <=> Nicotinamide D-ribonucleotide. Nicotinamide D-ribonucleotide + H2O <=> Nicotinamide-beta-riboside + Orthophosphate (R02323, EC 3.1.3.5). Catalysed by 5'-nucleotidase: BJG93_00635, BJG93_10830; 5'/3'-nucleotidase: surE.
- Nicotinamide D-ribonucleotide <=> NAD+. ATP + Nicotinamide D-ribonucleotide <=> Diphosphate + NAD+ (R00137, EC 2.7.7.18). Catalysed by nicotinate-nucleotide adenylyltransferase: BJG93_08105.
- Nicotinamide D-ribonucleotide <=> Nicotinamide. Nicotinamide D-ribonucleotide + Diphosphate <=> Nicotinamide + 5-Phospho-alpha-D-ribose 1-diphosphate (R01271, EC 2.4.2.12). Catalysed by nicotinamide phosphoribosyltransferase: BJG93_26160.
- Nicotinamide D-ribonucleotide <=> Nicotinate D-ribonucleotide. Nicotinamide D-ribonucleotide + H2O <=> Nicotinate D-ribonucleotide + Ammonia (R02322, EC 3.5.1.42). Catalysed by nicotinamide-nucleotide amidase: BJG93_15330, BJG93_30720.
- L-Rhamnofuranose <=> L-Rhamnono-1,4-lactone. L-Rhamnofuranose + NAD+ <=> L-Rhamnono-1,4-lactone + NADH + H+ (R03942, EC 1.1.1.173). Catalysed by L-rhamnose 1-dehydrogenase: BJG93_25610.
- L-Rhamnonate <=> 2-Dehydro-3-deoxy-L-rhamnonate. L-Rhamnonate <=> 2-Dehydro-3-deoxy-L-rhamnonate + H2O (R03774, EC 4.2.1.90). Catalysed by L-rhamnonate dehydratase: rhmD (BJG93_25605).
- 2-Dehydro-3-deoxy-L-rhamnonate <=> 2,4-Diketo-3-deoxy-L-fuconate. 2-Dehydro-3-deoxy-L-rhamnonate + NAD+ <=> 2,4-Diketo-3-deoxy-L-fuconate + NADH + H+ (R11339, EC 1.1.1.401). Catalysed by 2-dehydro-3-deoxy-L-rhamnonate dehydrogenase (NAD+): BJG93_25600.
- 2,4-Diketo-3-deoxy-L-fuconate <=> (S)-Lactate. 2,4-Diketo-3-deoxy-L-fuconate + H2O <=> (S)-Lactate + Pyruvate (R10691, EC 3.7.1.26). Catalysed by 2,4-didehydro-3-deoxy-L-rhamnonate hydrolase: BJG93_29670, BJG93_33930.
- Deoxyuridine <=> dUMP. dUMP + H2O <=> Deoxyuridine + Orthophosphate (R02102, EC 3.1.3.5). Catalysed by 5'-nucleotidase: BJG93_00635, BJG93_10830; 5'/3'-nucleotidase: surE.
- (R)-Lactaldehyde <=> Methylglyoxal. (R)-Lactaldehyde + NAD+ <=> Methylglyoxal + NADH + H+ (R02527, EC 1.1.1.79). Catalysed by glyoxylate/hydroxypyruvate reductase: BJG93_11655, BJG93_28845.
- (R)-S-Lactoylglutathione <=> Methylglyoxal. (R)-S-Lactoylglutathione <=> Glutathione + Methylglyoxal (R02530, EC 4.4.1.5). Catalysed by lactoylglutathione lyase: gloA (BJG93_10665).
- beta-D-Fructose 6-phosphate <=> alpha-D-Glucose 6-phosphate. alpha-D-Glucose 6-phosphate <=> beta-D-Fructose 6-phosphate (R02740, EC 5.3.1.9). Catalysed by glucose-6-phosphate isomerase: pgi.
- 2-Deoxy-D-ribose 5-phosphate <=> Deoxyribose. 2-Deoxy-D-ribose 5-phosphate + ADP <=> Deoxyribose + ATP (R02750, EC 2.7.1.15). Catalysed by ribokinase: rbsK.
- 3-Oxoacyl-[acyl-carrier protein] <=> (3R)-3-Hydroxyacyl-[acyl-carrier protein]. (3R)-3-Hydroxyacyl-[acyl-carrier protein] + NADP+ <=> 3-Oxoacyl-[acyl-carrier protein] + NADPH + H+ (R02767, EC 1.1.1.100). Catalysed by 3-oxoacyl-[acyl-carrier protein] reductase: BJG93_00985, fabG, BJG93_04355, BJG93_06720, BJG93_07425, BJG93_08080, BJG93_08785, BJG93_21820.
- (3R)-3-Hydroxyacyl-[acyl-carrier protein] <=> trans-2,3-Dehydroacyl-[acyl-carrier protein]. (3R)-3-Hydroxyacyl-[acyl-carrier protein] <=> trans-2,3-Dehydroacyl-[acyl-carrier protein] + H2O (R10208, EC 4.2.1.59). Catalysed by 3-hydroxyacyl-[acyl-carrier-protein] dehydratase: fabZ.
- UDP-N-acetylmuramoyl-L-alanine <=> UDP-N-acetylmuramoyl-L-alanyl-D-glutamate. ATP + UDP-N-acetylmuramoyl-L-alanine + D-Glutamate <=> ADP + Orthophosphate + UDP-N-acetylmuramoyl-L-alanyl-D-glutamate (R02783, EC 6.3.2.9). Catalysed by UDP-N-acetylmuramoylalanine--D-glutamate ligase: murD (BJG93_14985).
- UDP-N-acetylmuramoyl-L-alanyl-gamma-D-glutamyl-L-lysine <=> UDPMurNAc(oyl-L-Ala-D-gamma-Glu-L-Lys-D-Ala-D-Ala). ATP + UDP-N-acetylmuramoyl-L-alanyl-gamma-D-glutamyl-L-lysine + D-Alanyl-D-alanine <=> ADP + Orthophosphate + UDPMurNAc(oyl-L-Ala-D-gamma-Glu-L-Lys-D-Ala-D-Ala) (R04573, EC 6.3.2.10). Catalysed by UDP-N-acetylmuramoyl-tripeptide--D-alanyl-D-alanine ligase: murF.
- UDPMurNAc(oyl-L-Ala-D-gamma-Glu-L-Lys-D-Ala-D-Ala) <=> MurAc(oyl-L-Ala-D-gamma-Glu-L-Lys-D-Ala-D-Ala)-diphospho-undecaprenol. UDPMurNAc(oyl-L-Ala-D-gamma-Glu-L-Lys-D-Ala-D-Ala) + di-trans,poly-cis-Undecaprenyl phosphate <=> UMP + MurAc(oyl-L-Ala-D-gamma-Glu-L-Lys-D-Ala-D-Ala)-diphospho-undecaprenol (R05629, EC 2.7.8.13). Catalysed by phospho-N-acetylmuramoyl-pentapeptide-transferase: mraY.
- MurAc(oyl-L-Ala-D-gamma-Glu-L-Lys-D-Ala-D-Ala)-diphospho-undecaprenol <=> Undecaprenyl-diphospho-N-acetylmuramoyl-(N-acetylglucosamine)-L-alanyl-gamma-D-glutamyl-L-lysyl-D-alanyl-D-alanine. MurAc(oyl-L-Ala-D-gamma-Glu-L-Lys-D-Ala-D-Ala)-diphospho-undecaprenol + UDP-N-acetyl-alpha-D-glucosamine <=> Undecaprenyl-diphospho-N-acetylmuramoyl-(N-acetylglucosamine)-L-alanyl-gamma-D-glutamyl-L-lysyl-D-alanyl-D-alanine + UDP (R05662, EC 2.4.1.227). Catalysed by UDP-N-acetylglucosamine--N-acetylmuramyl-(pentapeptide) pyrophosphoryl-undecaprenol N-acetylglucosamine transferase: murG.
- XTP <=> Xanthosine 5'-phosphate. XTP + H2O <=> Xanthosine 5'-phosphate + Diphosphate (R02720, EC 3.6.1.66). Catalysed by XTP/dITP diphosphohydrolase: rdgB.
- Pantetheine <=> Pantetheine 4'-phosphate. ATP + Pantetheine <=> ADP + Pantetheine 4'-phosphate (R02971, EC 2.7.1.33). Catalysed by type III pantothenate kinase: BJG93_11470.
- UDP-N-acetylmuramoyl-L-alanine <=> UDP-N-acetylmuramate. ATP + UDP-N-acetylmuramate + L-Alanine <=> ADP + Orthophosphate + UDP-N-acetylmuramoyl-L-alanine (R03193, EC 6.3.2.8). Catalysed by UDP-N-acetylmuramate--alanine ligase: murC (BJG93_15000).
- 4-Trimethylammoniobutanal <=> 4-Trimethylammoniobutanoate. 4-Trimethylammoniobutanal + NAD+ + H2O <=> 4-Trimethylammoniobutanoate + NADH + H+ (R03283, EC 1.2.1.3). Catalysed by aldehyde dehydrogenase (NAD+): BJG93_08780, BJG93_18705, BJG93_28860, BJG93_33745.
- 2-Carboxy-2,5-dihydro-5-oxofuran-2-acetate <=> 3-Carboxy-cis,cis-muconate (R03307, EC 5.5.1.2). Catalysed by 3-carboxy-cis,cis-muconate cycloisomerase: BJG93_23340.
- 3-Carboxy-cis,cis-muconate <=> 3,4-Dihydroxybenzoate. 3,4-Dihydroxybenzoate + Oxygen <=> 3-Carboxy-cis,cis-muconate (R01631, EC 1.13.11.3). Catalysed by protocatechuate 3,4-dioxygenase, alpha subunit: pcaG (BJG93_20645); protocatechuate 3,4-dioxygenase, beta subunit: pcaH (BJG93_20640).
- (R)-3-(4-Hydroxyphenyl)lactate <=> 3-(4-Hydroxyphenyl)pyruvate. (R)-3-(4-Hydroxyphenyl)lactate + NAD+ <=> 3-(4-Hydroxyphenyl)pyruvate + NADH + H+ (R03337, EC 1.1.1.237). Catalysed by hydroxycarboxylate dehydrogenase B: BJG93_25975.
- (R)-3-(4-Hydroxyphenyl)lactate <=> 3-(4-Hydroxyphenyl)pyruvate. (R)-3-(4-Hydroxyphenyl)lactate + NADP+ <=> 3-(4-Hydroxyphenyl)pyruvate + NADPH + H+ (R03339, EC 1.1.1.237). Catalysed by hydroxycarboxylate dehydrogenase B: BJG93_25975.
- 2-Carboxy-2,5-dihydro-5-oxofuran-2-acetate <=> 2-Oxo-2,3-dihydrofuran-5-acetate. 2-Carboxy-2,5-dihydro-5-oxofuran-2-acetate <=> 2-Oxo-2,3-dihydrofuran-5-acetate + CO2 (R03470, EC 4.1.1.44). Catalysed by 4-carboxymuconolactone decarboxylase: BJG93_20065, pcaC (BJG93_23350), BJG93_25935, BJG93_28990, BJG93_31285.
- 3'-AMP <=> Adenosine. 3'-AMP + H2O <=> Adenosine + Orthophosphate (R01562, EC 3.1.3.6). Catalysed by 5'/3'-nucleotidase: surE.
- 3'-UMP <=> Uridine. 3'-UMP + H2O <=> Uridine + Orthophosphate (R01877, EC 3.1.3.6). Catalysed by 5'/3'-nucleotidase: surE.
- Cyanate <=> Carbamate. Cyanate + H+ + HCO3- <=> CO2 + Carbamate (R03546, EC 4.2.1.104). Catalysed by cyanate lyase: cynS (BJG93_34100).
- Carbamate <=> Carbamoyl phosphate. ATP + Carbamate <=> ADP + Carbamoyl phosphate (R01395, EC 6.3.5.5). Catalysed by carbamoyl-phosphate synthase large subunit: carB; carbamoyl-phosphate synthase small subunit: carA.
- Hydrogen selenide <=> Selenophosphoric acid. ATP + Hydrogen selenide + H2O <=> AMP + Selenophosphoric acid + Orthophosphate (R03595, EC 2.7.9.3). Catalysed by selenide, water dikinase: selD (BJG93_20340).
- Selenophosphoric acid <=> L-Selenocysteinyl-tRNA(Sec). L-Seryl-tRNA(Sec) + Selenophosphoric acid <=> L-Selenocysteinyl-tRNA(Sec) + Orthophosphate (R08219, EC 2.9.1.1). Catalysed by L-seryl-tRNA(Ser) seleniumtransferase: selA (BJG93_20305).
- Glutaminyl-tRNA <=> L-Glutamine. ATP + L-Glutamine + tRNA(Gln) <=> AMP + Diphosphate + Glutaminyl-tRNA (R03652, EC 6.1.1.18). Catalysed by glutaminyl-tRNA synthetase: BJG93_02020.
- 2-Dehydro-3-deoxy-L-fuconate <=> L-Fuconate. L-Fuconate <=> 2-Dehydro-3-deoxy-L-fuconate + H2O (R03688, EC 4.2.1.68). Catalysed by L-fuconate dehydratase: BJG93_22600.
- Phylloquinone <=> Phylloquinol. Phylloquinone + NADH + H+ <=> Phylloquinol + NAD+ (R03816, EC 1.6.5.2). Catalysed by NAD(P)H dehydrogenase (quinone): BJG93_17890; NAD(P)H dehydrogenase (quinone): wrbA, BJG93_13790.
- Glutaminyl-tRNA <=> L-Glutamyl-tRNA(Gln). Glutaminyl-tRNA + L-Glutamate + Orthophosphate + ADP <=> L-Glutamyl-tRNA(Gln) + L-Glutamine + ATP + H2O (R03905, EC 6.3.5.7). Catalysed by aspartyl-tRNA(Asn)/glutamyl-tRNA(Gln) amidotransferase subunit A: BJG93_01050, gatA (BJG93_12310), BJG93_20235, BJG93_27560; aspartyl-tRNA(Asn)/glutamyl-tRNA(Gln) amidotransferase subunit B: gatB (BJG93_12305); aspartyl-tRNA(Asn)/glutamyl-tRNA(Gln) amidotransferase subunit C: gatC (BJG93_12315).
- 3'-CMP <=> Cytidine. 3'-CMP + H2O <=> Cytidine + Orthophosphate (R02370, EC 3.1.3.6). Catalysed by 5'/3'-nucleotidase: surE.
- Chloranil <=> Tetrachlorohydroquinone. Tetrachlorohydroquinone + NAD+ <=> Chloranil + NADH + H+ (R11585, EC 1.1.1.404). Catalysed by tetrachlorobenzoquinone reductase: BJG93_04570.
- 3-Hydroxyisovaleryl-CoA <=> 3-Methylcrotonyl-CoA. 3-Hydroxyisovaleryl-CoA <=> 3-Methylcrotonyl-CoA + H2O (R04137, EC 4.2.1.17). Catalysed by enoyl-CoA hydratase: BJG93_14895, BJG93_29365.
- 2-Aminoethylphosphonate <=> Phosphonoacetaldehyde. 2-Aminoethylphosphonate + Pyruvate <=> Phosphonoacetaldehyde + L-Alanine (R04152, EC 2.6.1.37). Catalysed by 2-aminoethylphosphonate-pyruvate transaminase: BJG93_04365, BJG93_18650.
- (2S,3S)-3-Hydroxy-2-methylbutanoyl-CoA <=> 2-Methylbut-2-enoyl-CoA. (2S,3S)-3-Hydroxy-2-methylbutanoyl-CoA <=> 2-Methylbut-2-enoyl-CoA + H2O (R04204, EC 4.2.1.17). Catalysed by enoyl-CoA hydratase: BJG93_14895, BJG93_29365.
- 2-Methylbut-2-enoyl-CoA <=> (S)-2-Methylbutanoyl-CoA. (S)-2-Methylbutanoyl-CoA + Acceptor <=> 2-Methylbut-2-enoyl-CoA + Reduced acceptor (R03172, EC 1.3.8.1, 1.3.8.7). Catalysed by butyryl-CoA dehydrogenase: BJG93_11615; acyl-CoA dehydrogenase: BJG93_06390, BJG93_07755, BJG93_20455, BJG93_22140, BJG93_29140.
- O-1-Alk-1-enyl-2-acyl-sn-glycero-3-phosphoethanolamine <=> 1-Alkenyl-2-acylglycerol. O-1-Alk-1-enyl-2-acyl-sn-glycero-3-phosphoethanolamine + H2O <=> 1-Alkenyl-2-acylglycerol + Ethanolamine phosphate (R07381, EC 3.1.4.3). Catalysed by phospholipase C: BJG93_02455, BJG93_21935, BJG93_22970, BJG93_32230.
- 4-Carboxy-4-hydroxy-2-oxoadipate <=> (1E)-4-Oxobut-1-ene-1,2,4-tricarboxylate. 4-Carboxy-4-hydroxy-2-oxoadipate <=> (1E)-4-Oxobut-1-ene-1,2,4-tricarboxylate + H2O (R04478, EC 4.2.1.83). Catalysed by 4-oxalmesaconate hydratase: BJG93_19085, BJG93_19290.
- 3-(3-Hydroxyphenyl)propanoic acid <=> 3-(2,3-Dihydroxyphenyl)propanoate. 3-(3-Hydroxyphenyl)propanoic acid + Oxygen + NADH + H+ <=> 3-(2,3-Dihydroxyphenyl)propanoate + H2O + NAD+ (R06786, EC 1.14.13.127). Catalysed by 3-(3-hydroxy-phenyl)propionate hydroxylase: BJG93_23975.
- Phenylpropanoate <=> cis-3-(Carboxy-ethyl)-3,5-cyclo-hexadiene-1,2-diol. Phenylpropanoate + Oxygen + NADH + H+ <=> cis-3-(Carboxy-ethyl)-3,5-cyclo-hexadiene-1,2-diol + NAD+ (R06782, EC 1.14.12.19). Catalysed by 3-phenylpropionate/trans-cinnamate dioxygenase ferredoxin reductase component: BJG93_04740, BJG93_29290, BJG93_33780; 3-phenylpropionate/trans-cinnamate dioxygenase ferredoxin component: BJG93_18215.
- 5-Hydroxyindoleacetaldehyde <=> 5-Hydroxyindoleacetate. 5-Hydroxyindoleacetaldehyde + NAD+ + H2O <=> 5-Hydroxyindoleacetate + H+ + NADH (R04903, EC 1.2.1.3). Catalysed by aldehyde dehydrogenase (NAD+): BJG93_08780, BJG93_18705, BJG93_28860, BJG93_33745.
- L-Selenocystathionine <=> Selenohomocysteine. L-Selenocystathionine + H2O <=> Selenohomocysteine + Ammonia + Pyruvate (R04941, EC 4.4.1.13). Catalysed by cysteine-S-conjugate beta-lyase: BJG93_05725, BJG93_16610.
- Selenohomocysteine <=> L-Selenomethionine. Selenohomocysteine + 5-Methyltetrahydropteroyltri-L-glutamate <=> L-Selenomethionine + Tetrahydropteroyltri-L-glutamate (R09365, EC 2.1.1.13, 2.1.1.14). Catalysed by 5-methyltetrahydrofolate--homocysteine methyltransferase: BJG93_11530, metH; 5-methyltetrahydropteroyltriglutamate--homocysteine methyltransferase: metE.
- L-Selenomethionine <=> Selenomethionyl-tRNA(Met). ATP + L-Selenomethionine + tRNA(Met) <=> AMP + Diphosphate + Selenomethionyl-tRNA(Met) (R04773, EC 6.1.1.10). Catalysed by methionyl-tRNA synthetase: metG (BJG93_09070).
- Guanosine 3'-phosphate <=> Guanosine. Guanosine 3'-phosphate + H2O <=> Guanosine + Orthophosphate (R02148, EC 3.1.3.6). Catalysed by 5'/3'-nucleotidase: surE.
- Ethanol <=> Acetaldehyde. Ethanol + 2 Ferricytochrome c <=> 2 Ferrocytochrome c + Acetaldehyde + 2 H+ (R05198, EC 1.1.2.8). Catalysed by alcohol dehydrogenase (cytochrome c): BJG93_19660, BJG93_28155, BJG93_32655.
- trans-3-Chloroacrylic acid <=> trans-3-Chloroallyl aldehyde. trans-3-Chloroallyl aldehyde + H2O <=> trans-3-Chloroacrylic acid + 2 H+ (R05237, EC 1.2.1.3). Catalysed by aldehyde dehydrogenase (NAD+): BJG93_08780, BJG93_18705, BJG93_28860, BJG93_33745.
- trans-3-Chloroallyl aldehyde <=> trans-3-Chloro-2-propene-1-ol. trans-3-Chloro-2-propene-1-ol + NAD+ <=> trans-3-Chloroallyl aldehyde + NADH + H+ (R05233, EC 1.1.1.1). Catalysed by S-(hydroxymethyl)glutathione dehydrogenase / alcohol dehydrogenase: BJG93_16055; alcohol dehydrogenase, propanol-preferring: BJG93_28275.
- cis-3-Chloroacrylic acid <=> cis-3-Chloroallyl aldehyde. cis-3-Chloroallyl aldehyde + H2O <=> cis-3-Chloroacrylic acid + 2 H+ (R05238, EC 1.2.1.3). Catalysed by aldehyde dehydrogenase (NAD+): BJG93_08780, BJG93_18705, BJG93_28860, BJG93_33745.
- cis-3-Chloroallyl aldehyde <=> cis-3-Chloro-2-propene-1-ol. cis-3-Chloro-2-propene-1-ol + NAD+ <=> cis-3-Chloroallyl aldehyde + NADH + H+ (R05234, EC 1.1.1.1). Catalysed by S-(hydroxymethyl)glutathione dehydrogenase / alcohol dehydrogenase: BJG93_16055; alcohol dehydrogenase, propanol-preferring: BJG93_28275.
- Chloroacetic acid <=> Chloroacetaldehyde. Chloroacetaldehyde + NAD+ + H2O <=> Chloroacetic acid + NADH + H+ (R05286, EC 1.2.1.3). Catalysed by aldehyde dehydrogenase (NAD+): BJG93_08780, BJG93_18705, BJG93_28860, BJG93_33745.
- Chloroacetaldehyde <=> 2-Chloroethanol. 2-Chloroethanol + 2 Ferricytochrome c <=> Chloroacetaldehyde + 2 Ferrocytochrome c + 2 H+ (R05285, EC 1.1.2.8). Catalysed by alcohol dehydrogenase (cytochrome c): BJG93_19660, BJG93_28155, BJG93_32655.
- Chloroacetic acid <=> Glycolate. Chloroacetic acid + H2O <=> Glycolate + Hydrochloric acid (R05287, EC 3.8.1.2, 3.8.1.3). Catalysed by 2-haloacid dehalogenase: BJG93_03420, BJG93_14630, BJG93_28865, BJG93_32005; haloacetate dehalogenase: BJG93_11695.
- 2-Chloromaleylacetate <=> 2-Maleylacetate. 2-Chloromaleylacetate + NADH <=> 2-Maleylacetate + NAD+ + Cl- (R05355, EC 1.3.1.32). Catalysed by maleylacetate reductase: BJG93_11800, BJG93_33885.
- Fluorene <=> Fluoren-9-ol. Fluorene + Oxygen + NADH + H+ <=> Fluoren-9-ol + NAD+ + H2O (R05422, EC 1.14.12.12, 1.14.12.-). Catalysed by naphthalene 1,2-dioxygenase ferredoxin component: BJG93_04745.
- cis-2-Chloro-4-carboxymethylenebut-2-en-1,4-olide <=> 2-Chloromaleylacetate. cis-2-Chloro-4-carboxymethylenebut-2-en-1,4-olide + H2O <=> 2-Chloromaleylacetate (R05511, EC 3.1.1.45). Catalysed by carboxymethylenebutenolidase: BJG93_12040, BJG93_20730, BJG93_22120, BJG93_23105.
- Biuret <=> Urea-1-carboxylate. Biuret + H2O <=> Urea-1-carboxylate + Ammonia (R05563, EC 3.5.1.84). Catalysed by biuret amidohydrolase: BJG93_20095, BJG93_20110.
- D-Arabitol <=> D-Xylulose. D-Arabitol + NAD+ <=> D-Xylulose + NADH + H+ (R05604, EC 1.1.1.11). Catalysed by D-arabinitol 4-dehydrogenase: BJG93_16125.
- D-Galactarate <=> 5-Dehydro-4-deoxy-D-glucarate. D-Galactarate <=> 5-Dehydro-4-deoxy-D-glucarate + H2O (R05608, EC 4.2.1.42). Catalysed by galactarate dehydratase: garD (BJG93_17085).
- Cobalt-precorrin 3 <=> Cobalt-precorrin 4. Cobalt-precorrin 3 + S-Adenosyl-L-methionine <=> Cobalt-precorrin 4 + S-Adenosyl-L-homocysteine (R05809, EC 2.1.1.131). Catalysed by cobalt-precorrin 5A hydrolase / cobalt-factor III methyltransferase / precorrin-3B C17-methyltransferase: cobJ.
- L-Allothreonine <=> Glycine. L-Allothreonine <=> Glycine + Acetaldehyde (R06171, EC 4.1.2.48). Catalysed by threonine aldolase: ltaE, BJG93_29750.
- (R,R)-Tartaric acid <=> 2-Hydroxy-3-oxosuccinate. (R,R)-Tartaric acid + NAD+ <=> 2-Hydroxy-3-oxosuccinate + NADH + H+ (R06180, EC 1.1.1.93). Catalysed by tartrate dehydrogenase/decarboxylase / D-malate dehydrogenase: BJG93_21830, BJG93_28840.
- Anthracene <=> Anthracene-cis-1,2-dihydrodiol. Anthracene + Oxygen + NADH + H+ <=> Anthracene-cis-1,2-dihydrodiol + NAD+ (R07704, EC 1.14.12.12). Catalysed by naphthalene 1,2-dioxygenase ferredoxin component: BJG93_04745.
- 2-Fluorobenzoate <=> 2-Fluorocyclohexadiene-cis,cis-1,2-diol-1-carboxylate. 2-Fluorobenzoate + NADH + H+ + Oxygen <=> 2-Fluorocyclohexadiene-cis,cis-1,2-diol-1-carboxylate + NAD+ (R08100, EC 1.14.12.10). Catalysed by benzoate/toluate 1,2-dioxygenase subunit alpha: benA; benzoate/toluate 1,2-dioxygenase subunit beta: benB; benzoate/toluate 1,2-dioxygenase reductase component: BJG93_32095.
- 3-Fluorobenzoate <=> 5-Fluorocyclohexadiene-cis,cis-1,2-diol-1-carboxylate. 3-Fluorobenzoate + NADH + H+ + Oxygen <=> 5-Fluorocyclohexadiene-cis,cis-1,2-diol-1-carboxylate + NAD+ (R08109, EC 1.14.12.10). Catalysed by benzoate/toluate 1,2-dioxygenase subunit alpha: benA; benzoate/toluate 1,2-dioxygenase subunit beta: benB; benzoate/toluate 1,2-dioxygenase reductase component: BJG93_32095.
- 5-Fluorocyclohexadiene-cis,cis-1,2-diol-1-carboxylate <=> 4-Fluorocatechol. 5-Fluorocyclohexadiene-cis,cis-1,2-diol-1-carboxylate + NAD+ <=> 4-Fluorocatechol + NADH + CO2 + H+ (R08112, EC 1.3.1.25). Catalysed by dihydroxycyclohexadiene carboxylate dehydrogenase: BJG93_32100.
- 4-Fluorocatechol <=> 3-Fluoro-cis,cis-muconate. 4-Fluorocatechol + Oxygen <=> 3-Fluoro-cis,cis-muconate (R08115, EC 1.13.11.1). Catalysed by catechol 1,2-dioxygenase: catA.
- 3-Fluoro-cis,cis-muconate <=> 4-Fluoromuconolactone (R08116, EC 5.5.1.1). Catalysed by muconate cycloisomerase: BJG93_00445, BJG93_34195.
- 4-Fluoromuconolactone <=> 2-Maleylacetate. 4-Fluoromuconolactone + H2O <=> 2-Maleylacetate + Hydrofluoric acid (R08121, EC 3.1.1.45). Catalysed by carboxymethylenebutenolidase: BJG93_12040, BJG93_20730, BJG93_22120, BJG93_23105.
- 4-Fluorobenzoate <=> 4-Fluorocyclohexadiene-cis,cis-1,2-diol-1-carboxylate. 4-Fluorobenzoate + NADH + H+ + Oxygen <=> 4-Fluorocyclohexadiene-cis,cis-1,2-diol-1-carboxylate + NAD+ (R08110, EC 1.14.12.10). Catalysed by benzoate/toluate 1,2-dioxygenase subunit alpha: benA; benzoate/toluate 1,2-dioxygenase subunit beta: benB; benzoate/toluate 1,2-dioxygenase reductase component: BJG93_32095.
- 4-Fluorocyclohexadiene-cis,cis-1,2-diol-1-carboxylate <=> 4-Fluorocatechol. 4-Fluorocyclohexadiene-cis,cis-1,2-diol-1-carboxylate + NAD+ <=> 4-Fluorocatechol + NADH + CO2 + H+ (R08113, EC 1.3.1.25). Catalysed by dihydroxycyclohexadiene carboxylate dehydrogenase: BJG93_32100.
- Ethanol <=> Acetaldehyde. Ethanol + Ubiquinone <=> Acetaldehyde + Ubiquinol (R09479, EC 1.1.5.5). Catalysed by alcohol dehydrogenase (quinone), cytochrome c subunit: BJG93_16805, BJG93_19125.
- FADH2 <=> FAD. FADH2 + NAD+ <=> FAD + NADH + H+ (R09748, EC 1.5.1.36). Catalysed by flavin-dependent trigonelline monooxygenase, reductase component: BJG93_31305, BJG93_31365.
- 1D-chiro-Inositol <=> 1-Keto-D-chiro-inositol. 1D-chiro-Inositol + NAD+ <=> 1-Keto-D-chiro-inositol + NADH + H+ (R09951, EC 1.1.1.369). Catalysed by myo-inositol 2-dehydrogenase / D-chiro-inositol 1-dehydrogenase: iolG, BJG93_02135.
- scyllo-Inositol <=> 2,4,6/3,5-Pentahydroxycyclohexanone. scyllo-Inositol + NADP+ <=> 2,4,6/3,5-Pentahydroxycyclohexanone + NADPH + H+ (R09954, EC 1.1.1.-). Catalysed by scyllo-inositol 2-dehydrogenase (NADP+): BJG93_06350.
- Linamarin <=> Acetone cyanohydrin. Linamarin + H2O <=> Acetone cyanohydrin + beta-D-Glucose (R10040, EC 3.2.1.21). Catalysed by beta-glucosidase: BJG93_21850, BJG93_22715, BJG93_23085; beta-glucosidase: BJG93_17785, BJG93_31600.
- 2-Dehydro-3-deoxy-L-fuconate <=> 2,4-Diketo-3-deoxy-L-fuconate. 2-Dehydro-3-deoxy-L-fuconate + NAD+ <=> 2,4-Diketo-3-deoxy-L-fuconate + NADH + H+ (R10690, EC 1.1.1.434). Catalysed by 2-dehydro-3-deoxy-L-fuconate 4-dehydrogenase: BJG93_21185.
- L-Rhamnose <=> L-Rhamnono-1,4-lactone. L-Rhamnose + NADP+ <=> L-Rhamnono-1,4-lactone + NADPH + H+ (R10788, EC 1.1.1.377, 1.1.1.378). Catalysed by L-rhamnose 1-dehydrogenase: BJG93_25610.
- L-Allothreonine <=> L-2-Amino-3-oxobutanoic acid. L-Allothreonine + NADP+ <=> L-2-Amino-3-oxobutanoic acid + NADPH + H+ (R10851, EC 1.1.1.381). Catalysed by 3-hydroxy acid dehydrogenase / malonic semialdehyde reductase: ydfG.
- (S)-2-Aminobutanoate <=> 2-Oxobutanoate. (S)-2-Aminobutanoate + 2-Oxoglutarate <=> 2-Oxobutanoate + L-Glutamate (R10991, EC 2.6.1.42). Catalysed by branched-chain amino acid aminotransferase: BJG93_15920.
- (S)-2-Aminobutanoate <=> gamma-L-Glutamyl-L-2-aminobutyrate. ATP + L-Glutamate + (S)-2-Aminobutanoate <=> ADP + Orthophosphate + gamma-L-Glutamyl-L-2-aminobutyrate (R10993, EC 6.3.2.2). Catalysed by glutamate---cysteine ligase: gshA.
- gamma-L-Glutamyl-L-2-aminobutyrate <=> Ophthalmate. ATP + gamma-L-Glutamyl-L-2-aminobutyrate + Glycine <=> ADP + Orthophosphate + Ophthalmate (R10994, EC 6.3.2.3). Catalysed by glutathione synthase: gshB.
- L-Rhamnose <=> L-Rhamnono-1,4-lactone. L-Rhamnose + NAD+ <=> L-Rhamnono-1,4-lactone + NADH + H+ (R10995, EC 1.1.1.378). Catalysed by L-rhamnose 1-dehydrogenase: BJG93_25610.
- Oxamate <=> Oxalate. Oxamate + H2O <=> Oxalate + Ammonia (R11617, EC 3.5.1.126). Catalysed by oxamate amidohydrolase: BJG93_25460.
- H. pylori KDO2-lipid IVA <=> Stearoyl-KDO2-lipid IVA. Octadecanoyl-[acyl-carrier protein] + H. pylori KDO2-lipid IVA <=> Stearoyl-KDO2-lipid IVA + Acyl-carrier protein (R12193, EC 2.3.1.-). Catalysed by Kdo2-lipid IVA lauroyltransferase/acyltransferase: BJG93_09485, BJG93_12205.
- Acyl-[acyl-carrier protein] <=> Acyl phosphate. Acyl-[acyl-carrier protein] + Orthophosphate <=> Acyl phosphate + Acyl-carrier protein (R12240, EC 2.3.1.274). Catalysed by phosphate acyltransferase: plsX (BJG93_01610).
- Daidzin <=> Daidzein. Daidzin + H2O <=> Daidzein + beta-D-Glucose (R13051, EC 3.2.1.21). Catalysed by beta-glucosidase: BJG93_21850, BJG93_22715, BJG93_23085; beta-glucosidase: BJG93_17785, BJG93_31600.
- D-Cysteate <=> Pyruvate. D-Cysteate + H2O <=> Pyruvate + HSO3- + Ammonia (R13759). Catalysed by L-cysteate sulfo-lyase: BJG93_22590.
- Acyl-[acyl-carrier protein] + Malonyl-[acyl-carrier protein] <=> 3-Oxoacyl-[acyl-carrier protein] + CO2 + Acyl-carrier protein (R02768, EC 2.3.1.179, 2.3.1.41). Catalysed by 3-oxoacyl-[acyl-carrier-protein] synthase I: BJG93_00975, BJG93_00995; 3-oxoacyl-[acyl-carrier-protein] synthase II: BJG93_00990, fabF.

[Other genes on the map]
- petA (BJG93_14485): ubiquinol-cytochrome c reductase iron-sulfur subunit [K00411; EC 7.1.1.8]
- BJG93_14490: cytochrome bc complex cytochrome b subunit [K00412]
- BJG93_14495: cytochrome c1 [K00413]
- cydX (BJG93_04035): cytochrome bd-I oxidase subunit CydX [K00424; EC 7.1.1.7]
- BJG93_00160: fatty acid desaturase [K00507; EC 1.14.19.1]
- atpB (BJG93_12975): F0F1 ATP synthase subunit A [K02108]
- BJG93_12985: F0F1 ATP synthase subunit B [K02109]
- atpE (BJG93_12980): F0F1 ATP synthase subunit C [K02110]
- atpA (BJG93_12995): F0F1 ATP synthase subunit alpha [K02111; EC 7.1.2.2, 7.2.2.1]
- atpD (BJG93_13005): F0F1 ATP synthase subunit beta [K02112; EC 7.1.2.2, 7.2.2.1]
- BJG93_12990: F0F1 ATP synthase subunit delta [K02113]
- BJG93_13010: F0F1 ATP synthase subunit epsilon [K02114]
- atpG (BJG93_13000): F0F1 ATP synthase subunit gamma [K02115]
- BJG93_11245: cytochrome c oxidase assembly protein [K02258]
- ctaD (BJG93_11250): cytochrome c oxidase subunit I [K02274; EC 7.1.1.9]
- ctaD (BJG93_19140): cytochrome c oxidase subunit I [K02274, K15408; EC 7.1.1.9, 7.1.1.9]
- coxB (BJG93_11255): cytochrome c oxidase subunit II [K02275; EC 7.1.1.9]
- coxB (BJG93_19145): cytochrome c oxidase subunit II [K02275; EC 7.1.1.9]
- coxB (BJG93_22560): cytochrome c oxidase subunit II [K02275; EC 7.1.1.9]
- BJG93_30755: c-type cytochrome [K02275; EC 7.1.1.9]
- BJG93_11235: cytochrome c oxidase subunit 3 [K02276; EC 7.1.1.9]
- BJG93_19135: cytochrome c oxidase subunit 3 [K02276; EC 7.1.1.9]
- cyoC (BJG93_27095): cytochrome o ubiquinol oxidase subunit III [K02299]
- cyoD (BJG93_27090): cytochrome o ubiquinol oxidase subunit IV [K02300]
- BJG93_24020: ribose ABC transporter [K02431; EC 5.1.3.29]
- waaC (BJG93_08905): lipopolysaccharide heptosyltransferase I [K02841; EC 2.4.99.23]
- waaC (BJG93_09560): lipopolysaccharide heptosyltransferase I [K02841; EC 2.4.99.23]
- waaF (BJG93_15910): lipopolysaccharide heptosyltransferase II [K02843; EC 2.4.99.24]
- BJG93_08285: O-antigen ligase family protein [K02847; EC 2.4.99.26]
- BJG93_14965: penicillin-binding protein 2 [K03587; EC 3.4.16.4]
- BJG93_18670: penicillin-binding protein 2 [K03587; EC 3.4.16.4]
- mtgA (BJG93_15265): monofunctional biosynthetic peptidoglycan transglycosylase [K03814; EC 2.4.99.28]
- BJG93_19170: aromatic ring-hydroxylating dioxygenase subunit alpha [K03862; EC 1.14.13.82]
- BJG93_19165: PDR/VanB family oxidoreductase [K03863]
- BJG93_20735: NAD(P)/FAD-dependent oxidoreductase [K03885; EC 1.6.5.9]
- BJG93_29770: NAD(P)/FAD-dependent oxidoreductase [K03885; EC 1.6.5.9]
- BJG93_30440: NAD(P)/FAD-dependent oxidoreductase [K03885; EC 1.6.5.9]
- BJG93_03905: penicillin-binding protein 1A [K05366; EC 2.4.99.28, 3.4.16.4]
- BJG93_04855: transglycosylase domain-containing protein [K05366; EC 2.4.99.28, 3.4.16.4]
- BJG93_14215: penicillin-binding protein 1A [K05366; EC 2.4.99.28, 3.4.16.4]
- mrdA (BJG93_12335): penicillin-binding protein 2 [K05515; EC 3.4.16.4]
- BJG93_11425: D-alanyl-D-alanine carboxypeptidase [K07258; EC 3.4.16.4]
- dacB (BJG93_15980): D-alanyl-D-alanine carboxypeptidase/D-alanyl-D-alanine-endopeptidase [K07259; EC 3.4.16.4, 3.4.21.-]
- BJG93_09210: c-type cytochrome [K08738]
- BJG93_11960: c-type cytochrome [K08738]
- BJG93_09740: hypothetical protein [K13687; EC 2.4.2.-]
- ctaD (BJG93_22555): cytochrome c oxidase subunit I [K15408; EC 7.1.1.9]
- ctaD (BJG93_30750): cytochrome c oxidase subunit I [K15408; EC 7.1.1.9]
